1193534.0 (lanl/friendlyNets): Valine, leucine and isoleucine degradation
Organism: uncultured Flavonifractor sp.
6 reactions and 3 genes.
The model file names no subsystems; reactions are grouped by the subsystem or pathway that their identifiers have in BiGG, VMH, KEGG or MetaCyc, so a group may be only a fragment of its pathway.

1. L-Isoleucine:2-oxoglutarate aminotransferase (rxn01575_c0), EC 2.6.1.42
   L-Isoleucine + 2-Oxoglutarate <-> 3MOP + L-Glutamate  (cytosol)
   Genes: SCJ40656.1

2. L-Valine:2-oxoglutarate aminotransferase (rxn00903_c0), EC 2.6.1.42, 2.6.1.6
   L-Valine + 2-Oxoglutarate <-> L-Glutamate + 3-Methyl-2-oxobutanoate  (cytosol)
   Genes: SCJ40656.1

3. L-Leucine:2-oxoglutarate aminotransferase (rxn00806_c0), EC 2.6.1.42, 2.6.1.6, 2.6.1.67
   2-Oxoglutarate + L-Leucine <-> 4MOP + L-Glutamate  (cytosol)
   Genes: SCJ40656.1

4. (S)-3-Hydroxyisobutyryl-CoA hydro-lyase (rxn02949_c0), EC 4.2.1.17
   Methacrylyl-CoA + H2O <-> (S)-3-Hydroxyisobutyryl-CoA  (cytosol)
   Genes: SCI65463.1

5. (2S,3S)-3-Hydroxy-2-methylbutanoyl-CoA hydro-liase (rxn02934_c0), EC 4.2.1.17
   2-methyl-3-hydroxy-butyryl-CoA <-> Tiglyl-CoA + H2O  (cytosol)
   Genes: SCI65463.1

6. acetyl-CoA:propanoyl-CoA 2-C-acetyltransferase (rxn00676_c0), EC 2.3.1.16, 2.3.1.9
   Acetyl-CoA + Propionyl-CoA <-> 2-Methylacetoacetyl-CoA + CoA  (cytosol)
   Genes: SCJ43725.1

Genes: SCJ40656.1, SCI65463.1, SCJ43725.1